# De Novo Triacylglycerol Biosynthesis TG(24:0/20:3(5Z,8Z,11Z)/24:1(15Z)) (SMP0020332, PW021207)

Organism: Homo sapiens
Category: Metabolic

## Description
A triglyceride (TG, triacylglycerol, TAG, or triacylglyceride) is an ester derived from glycerol and three fatty acids. Triglycerides are the main constituents of body fat in humans and other animals, as well as vegetable fat. They are also present in the blood to enable the bidirectional transference of adipose fat and blood glucose from the liver, and are a major component of human skin oils. (Wikipedia) De novo biosynthesis of triglycerides is also known as the phosphatidic acid pathway, and it is mainly associated with the liver and adipose tissue. All membrane-localized enzymes are coloured dark green in the image. First, dihydroxyacetone phosphate (or glycerone phosphate) from glycolysis is used by the cytosolic enzyme glycerol-3-phosphate dehydrogenase [NAD(+)] to synthesize sn-glycerol 3-phosphate. Second, the mitochondrial outer membrane enzyme glycerol-3-phosphate acyltransferase esterifies an acyl-group to the sn-1 position of sn-glycerol 3-phosphate to form 1-acyl-sn-glycerol 3-phosphate (lysophosphatidic acid or LPA). The next three steps are localized to the endoplasmic reticulum membrane. The enzyme 1-acyl-sn-glycerol-3-phosphate acyltransferase converts LPA into phosphatidic acid (1,2-diacyl-sn-glycerol 3-phosphate) by esterifying an acyl-group to the sn-2 position of the glycerol backbone. Next, magnesium-dependent phosphatidate phosphatase catalyzes the conversion of phosphatidic acid into diacylglycerol. Last, the enzyme diacylglycerol O-acyltransferase synthesizes triacylglycerol from diacylglycerol and a fatty acyl-CoA.

## Proteins
Glycerol-3-phosphate acyltransferase 1, mitochondrial (GPAM, Q9HCL2); Glycerol-3-phosphate dehydrogenase [NAD(+)], cytoplasmic (GPD1, P21695); 1-acyl-sn-glycerol-3-phosphate acyltransferase alpha (AGPAT1, Q99943); Diacylglycerol O-acyltransferase 1 (DGAT1, O75907); Phosphatidate phosphatase LPIN1 (LPIN1, Q14693)

## Metabolites
Coenzyme A; DG(24:0/20:3(5Z,8Z,11Z)/0:0); Dihydroxyacetone phosphate; Glycerol 3-phosphate; Hydrogen Ion; LPA(24:0/0:0); Meadoyl-CoA; NAD; NADH; Nervonoyl-CoA; PA(24:0/20:3(5Z,8Z,11Z)); Phosphate; TG(24:0/20:3(5Z,8Z,11Z)/24:1(15Z)); Tetracosanoyl-CoA; Water

## Steps
1. NADH + Dihydroxyacetone phosphate + Hydrogen Ion => NAD + Glycerol 3-phosphate; catalyst: Glycerol-3-phosphate dehydrogenase [NAD(+)], cytoplasmic (GPD1)
2. Tetracosanoyl-CoA + Glycerol 3-phosphate => Coenzyme A + LPA(24:0/0:0); catalyst: Glycerol-3-phosphate acyltransferase 1, mitochondrial (GPAM)
3. LPA(24:0/0:0) + Meadoyl-CoA => Coenzyme A + PA(24:0/20:3(5Z,8Z,11Z)); catalyst: 1-acyl-sn-glycerol-3-phosphate acyltransferase alpha (AGPAT1)
4. Water + PA(24:0/20:3(5Z,8Z,11Z)) => DG(24:0/20:3(5Z,8Z,11Z)/0:0) + Phosphate; catalyst: Phosphatidate phosphatase LPIN1 (LPIN1)
5. Nervonoyl-CoA + DG(24:0/20:3(5Z,8Z,11Z)/0:0) => Coenzyme A + TG(24:0/20:3(5Z,8Z,11Z)/24:1(15Z)); catalyst: Diacylglycerol O-acyltransferase 1 (DGAT1)

## Linked pathways
Glycolysis via Dihydroxyacetone phosphate

## References
PMID 18238778, PMID 21873652, PMID 16214399, PMID 8944226, PMID 24549054, PMID 7772607, PMID 14702039, PMID 17974005